# Cysteine and methionine metabolism - Bacillus sp. 1s-1
KEGG pathway bacj00270
Organism: Bacillus sp. 1s-1 (Prokaryotes > Bacteria > Bacilli > Bacillus)
Projected from a reference pathway through KEGG orthologs, so not all of it need apply to this organism.
Only part of this genome's gene assignments is listed here.
Class: Metabolism > Amino acid metabolism

[Methionine biosynthesis, aspartate => homoserine => methionine (module M00017, partly present)]
1. L-Aspartate => 4-Phospho-L-aspartate. ATP + L-Aspartate <=> ADP + 4-Phospho-L-aspartate (R00480, EC 2.7.2.4). Catalysed by aspartate kinase: CJO35_14940.
2. 4-Phospho-L-aspartate => L-Aspartate 4-semialdehyde. L-Aspartate 4-semialdehyde + Orthophosphate + NADP+ <=> 4-Phospho-L-aspartate + NADPH + H+ (R02291, EC 1.2.1.11). Catalysed by aspartate-semialdehyde dehydrogenase: asd (CJO35_09375).
3. L-Aspartate 4-semialdehyde <=> L-Homoserine. Reaction R01773 or R01775.
4. L-Homoserine <=> O-Succinyl-L-homoserine. Reaction R01777.
5. O-Succinyl-L-homoserine => L-Cystathionine. O-Succinyl-L-homoserine + L-Cysteine <=> L-Cystathionine + Succinate (R03260, EC 2.5.1.48). Catalysed by cystathionine gamma-synthase: CJO35_06600.
6. From the product of step 3: L-Homoserine => O-Phospho-L-homoserine. Reaction R01771.
7. O-Phospho-L-homoserine => L-Cystathionine. Reaction R13363.
8. L-Cystathionine => L-Homocysteine. Reaction R01286.
9. L-Homocysteine => L-Methionine. 5-Methyltetrahydrofolate + L-Homocysteine <=> Tetrahydrofolate + L-Methionine (R00946, EC 2.1.1.13). Catalysed by 5-methyltetrahydrofolate--homocysteine methyltransferase: metH (CJO35_06090). Alternatively: 5-Methyltetrahydropteroyltri-L-glutamate + L-Homocysteine <=> Tetrahydropteroyltri-L-glutamate + L-Methionine (R04405, EC 2.1.1.14). Catalysed by 5-methyltetrahydropteroyltriglutamate--homocysteine methyltransferase: metE (CJO35_07255).

[Further reactions]
5'-Methylthioadenosine => 5-Methylthio-D-ribose. 5'-Methylthioadenosine + H2O <=> Adenine + 5-Methylthio-D-ribose (R01401, EC 3.2.2.9). Catalysed by adenosylhomocysteine nucleosidase: mtnN (CJO35_14230).
2,3-Diketo-5-methylthiopentyl-1-phosphate <=> 2-Hydroxy-3-keto-5-methylthiopentenyl-1-phosphate (R07393, EC 5.3.2.5). Catalysed by 2,3-diketo-5-methylthiopentyl-1-phosphate enolase: mtnW (CJO35_07715).
S-Adenosyl-L-homocysteine => S-Ribosyl-L-homocysteine. S-Adenosyl-L-homocysteine + H2O <=> S-Ribosyl-L-homocysteine + Adenine (R00194, EC 3.2.2.9). Catalysed by adenosylhomocysteine nucleosidase: mtnN.
L-Cystathionine <=> L-Cysteine. L-Cystathionine + H2O <=> L-Cysteine + Ammonia + 2-Oxobutanoate (R01001, EC 4.4.1.1). Catalysed by cystathionine gamma-lyase / homocysteine desulfhydrase: CJO35_14220.
S-Adenosyl-L-methionine => S-Adenosyl-L-homocysteine. S-Adenosyl-L-methionine + DNA cytosine <=> S-Adenosyl-L-homocysteine + 5-Methylcytosine in DNA (R04858, EC 2.1.1.37). Catalysed by DNA (cytosine-5)-methyltransferase 1: CJO35_03785.
O-Acetyl-L-serine + Hydrogen sulfide => L-Cysteine. O-Acetyl-L-serine + Hydrogen sulfide <=> L-Cysteine + Acetate (R00897, EC 2.5.1.47). Catalysed by cysteine synthase: cysK (CJO35_00455), cysK (CJO35_15680).
O-Acetyl-L-homoserine => L-Homocysteine. O-Acetyl-L-homoserine + Thiosulfate + Thioredoxin + H+ <=> L-Homocysteine + Sulfite + Thioredoxin disulfide + Acetate (R02026). Catalysed by cystathionine gamma-synthase: CJO35_06600.
O-Acetyl-L-homoserine => L-Cystathionine. O-Acetyl-L-homoserine + L-Cysteine <=> L-Cystathionine + Acetate (R03217, EC 2.5.1.48). Catalysed by cystathionine gamma-synthase: CJO35_06600.
O-Succinyl-L-homoserine => 2-Oxobutanoate. O-Succinyl-L-homoserine + H2O <=> 2-Oxobutanoate + Succinate + Ammonia (R00999, EC 2.5.1.48). Catalysed by cystathionine gamma-synthase: CJO35_06600.
O-Succinyl-L-homoserine => L-Homocysteine. O-Succinyl-L-homoserine + Hydrogen sulfide <=> L-Homocysteine + Succinate (R01288, EC 2.5.1.48). Catalysed by cystathionine gamma-synthase: CJO35_06600.
L-Cysteine <=> Pyruvate. L-Cysteine + H2O <=> Hydrogen sulfide + Pyruvate + Ammonia (R00782, EC 4.4.1.1). Catalysed by cystathionine gamma-lyase / homocysteine desulfhydrase: CJO35_14220.
3-Sulfino-L-alanine => 3-Sulfinylpyruvate. 3-Sulfino-L-alanine + 2-Oxoglutarate <=> 3-Sulfinylpyruvate + L-Glutamate (R02619, EC 2.6.1.1). Catalysed by aspartate aminotransferase: CJO35_11830.
L-Cysteine <=> Mercaptopyruvate. L-Cysteine + 2-Oxoglutarate <=> Mercaptopyruvate + Glutamate (R00896, EC 2.6.1.1). Catalysed by aspartate aminotransferase: CJO35_11830.
L-Cysteate <=> 3-Sulfopyruvate. L-Cysteate + 2-Oxoglutarate <=> 3-Sulfopyruvate + L-Glutamate (R02433, EC 2.6.1.1). Catalysed by aspartate aminotransferase: CJO35_11830.
L-Cystine => Thiocysteine. L-Cystine + H2O <=> Pyruvate + Ammonia + Thiocysteine (R02408, EC 4.4.1.1). Catalysed by cystathionine gamma-lyase / homocysteine desulfhydrase: CJO35_14220.
O-Phospho-L-serine => L-Cysteine. O-Phospho-L-serine + Hydrogen sulfide <=> L-Cysteine + Orthophosphate (R07274, EC 2.5.1.47). Catalysed by cysteine synthase: cysK.
(2R)-3-Sulfolactate <=> 3-Sulfopyruvate. (2R)-3-Sulfolactate + NAD+ <=> 3-Sulfopyruvate + NADH + H+ (R07136, EC 1.1.1.37). Catalysed by malate dehydrogenase: mdh (CJO35_15270).

[Modules complete in this genome]
Cysteine biosynthesis, serine => cysteine (M00021)
